One subsystem of 2702.476 (emmamglass/bacterialvaginosis_interactions), a genome-scale metabolic model of Gardnerella vaginalis: 14 reactions and 14 genes.
The model file names no subsystems; reactions are grouped by the subsystem or pathway that their identifiers have in BiGG, VMH, KEGG or MetaCyc, so a group may be only a fragment of its pathway.
Gene identifiers with a prefix, such as daa:AKL17_1428, appear to be sequence matches in KEGG and can belong to other species.

1. ANPRT, EC 2.4.2.18
   Anthranilate + PRPP -> N-5-phosphoribosyl-anthranilate + PPi + H+  (cytosol)
   Genes: daa:AKL17_1428

2. Pra Isomerase, EC 5.3.1.24
   N-5-phosphoribosyl-anthranilate <-> 1-(2-carboxyphenylamino)-1-deoxyribulose 5-phosphate  (cytosol)
   Genes: arf:AR1Y2_1678

3. 1-(2-Carboxyphenylamino)-1-Deoxy-D-Ribulose-5-Phosphate Carboxy-Lyase(Cyclizing), EC 4.1.1.48
   1-(2-carboxyphenylamino)-1-deoxyribulose 5-phosphate + H+ -> Indoleglycerol phosphate + H2O + CO2  (cytosol)

4. L-Arogenate hydro-lyase (decarboxylating), EC 4.2.1.51, 4.2.1.91
   Pretyrosine + H+ -> L-Phenylalanine + H2O + CO2  (cytosol)
   Genes: vow:A9237_17550 or bbay:A4V04_08065 or vbr:A6E01_16510 or gvg:HMPREF0421_21122

5. Shikimate 5-Dehydrogenase, EC 1.1.1.25, 1.1.1.282
   Shikimate + NADP <-> NADPH + H+ + 3-Dehydroshikimate  (cytosol)
   Genes: gvg:HMPREF0421_20764

6. 3-DEHYDROQUINATE-DEHYDRATASE-RXN, EC 4.2.1.10
   5-Dehydroquinate <-> 3-Dehydroshikimate + H2O  (cytosol)
   Genes: gvh:HMPREF9231_0451

7. Dahpsyn-Rxn.N, EC 2.5.1.54, 4.1.2.15
   H2O + Phosphoenolpyruvate + D-Erythrose4-phosphate -> DAHP + Phosphate  (cytosol)
   Genes: gvg:HMPREF0421_20347

8. 3-Dehydroquinate-Synthase-Rxn.D, EC 4.2.3.4
   DAHP -> Phosphate + 5-Dehydroquinate  (cytosol)
   Genes: gvg:HMPREF0421_21086

9. ATP:shikimate 3-phosphotransferase, EC 2.7.1.71
   ATP + Shikimate <-> ADP + H+ + 3-phosphoshikimate  (cytosol)
   Genes: gvg:HMPREF0421_21086

10. 3-Phosphoshikimate 1-Carboxyvinyltransferase, EC 2.5.1.19
   3-phosphoshikimate + Phosphoenolpyruvate -> Phosphate + 5-O--1-Carboxyvinyl-3-phosphoshikimate  (cytosol)
   Genes: gvh:HMPREF9231_0977

11. Chorismate Synthase, EC 4.2.3.5
   5-O--1-Carboxyvinyl-3-phosphoshikimate -> Phosphate + Chorismate  (cytosol)
   Genes: gvh:HMPREF9231_0449

12. Chorismate Mutase, EC 5.4.99.5
   Chorismate -> Prephenate  (cytosol)
   Genes: gvh:HMPREF9231_1339 or gvg:HMPREF0421_21122

13. Prephenate Dehydrogenase, EC 1.3.1.12
   Prephenate + NAD -> CO2 + p-hydroxyphenylpyruvate + NADH  (cytosol)
   Genes: gvg:HMPREF0421_21121

14. Prephenate Dehydratase, EC 4.2.1.51, 4.2.1.91
   H+ + Prephenate -> H2O + CO2 + Phenylpyruvate  (cytosol)
   Genes: vow:A9237_17550 or bbay:A4V04_08065 or vbr:A6E01_16510 or gvg:HMPREF0421_21122

Subsystem: Phenylalanine, tyrosine and tryptophan biosynthesis